152 (SBRG/bigg_models): genome-scale metabolic model of an organism or community that the file does not name
File 152.xml in the GitHub repository SBRG/bigg_models.

The model has 2780 reactions, 2366 metabolites and 1353 genes. Metabolites by compartment: cytosol 1122, extracellular 769, periplasm 475.

Subsystems (reactions, genes):
- Exchange and demand reactions: 343, 0
- Transport, Inner Membrane: 329, 244
- Transport, Outer Membrane Porin: 271, 7
- Glycerophospholipid Metabolism: 246, 24
- Cofactor and Prosthetic Group Biosynthesis: 228, 180
- Alternate Carbon Metabolism: 201, 180
- Nucleotide Salvage Pathway: 141, 78
- Cell Envelope Biosynthesis: 132, 49
- Inorganic Ion Transport and Metabolism: 117, 75
- Lipopolysaccharide Biosynthesis / Recycling: 56, 43
- Exchange: 54, 6
- Membrane Lipid Metabolism: 52, 14
- Oxidative Phosphorylation: 49, 90
- Transport, Outer Membrane: 46, 25
- Arginine and Proline Metabolism: 41, 40
- Murein Recycling: 38, 29
- Unassigned: 28, 34
- Purine and Pyrimidine Biosynthesis: 26, 22
- Tyrosine, Tryptophan, and Phenylalanine Metabolism: 23, 24
- tRNA Charging: 22, 23
- Glycolysis/Gluconeogenesis: 22, 33
- Transport Outer Membrane Porin: 21, 6
- Transport: 21, 14
- Threonine and Lysine Metabolism: 19, 19
- Valine, Leucine, and Isoleucine Metabolism: 16, 15
- Aromatic Acid Breakdown: 16, 17
- Reactions with no subsystem: 15, 10
- Murein Biosynthesis: 15, 10
- Citric Acid Cycle: 14, 21
- Cysteine Metabolism: 14, 25
- Methionine Metabolism: 14, 13
- Glycine and Serine Metabolism: 14, 14
- Nitrogen Metabolism: 13, 16
- Pentose Phosphate Pathway: 12, 14
- Pyruvate Metabolism: 11, 38
- Alanine and Aspartate Metabolism: 10, 13
- Histidine Metabolism: 10, 9
- Methylglyoxal Metabolism: 9, 8
- Folate Metabolism: 9, 10
- 4 hydroxyphenylacetate catabolism: 9, 8
- Lipopolysaccharide Biosynthesis   Recycling: 9, 5
- Anaplerotic Reactions: 8, 10
- Transport Inner Membrane: 7, 5
- Inner Membrane: 6, 0
- Glutamate Metabolism: 5, 9
- Glyoxylate Metabolism: 4, 4
- Alternate Carbon source: 4, 6
- Lysine Metabolism: 3, 3
- penicillin breakdown: 3, 5
- Lipopolysaccharide Biosynthesis Recycling: 2, 6
- Alternate Carbon metabolism: 1, 2
- Transport Outer Membrane: 1, 5
- Histidine metabolism: 1, 0
- Translation: 1, 1
- Tyrosine metabolism: 1, 1
- Tryptophan metabolism: 1, 1
- Phenylalanine Metabolism: 1, 5
- purine metabolism: 1, 1

Biomass reaction Ec_biomass_iJO1366_WT_53p95M: 0.000223 Ubiquinol-8 [cytosol] + 0.000116 bis-molybdopterin guanine dinucleotide [cytosol] + 0.000223 10-Formyltetrahydrofolate [cytosol] + 2.5e-05 [2Fe-2S] iron-sulfur cluster [cytosol] + 0.255712 L-Glutamine [cytosol] + 0.28742 L-Arginine [cytosol] + 0.012366 phosphatidylethanolamine (dihexadecanoyl, n-C16:0) [cytosol] + 0.009618 phosphatidylethanolamine (dihexadec-9enoyl, n-C16:1) [cytosol] + 0.005448 two disacharide linked murein units, tetrapeptide corsslinked tetrapeptide (A2pm->D-ala) (middle of chain) [periplasm] + 0.000324 Zinc [cytosol] + 0.000223 Riboflavin [cytosol] + 0.000674 Cu2+ [cytosol] + 0.000223 Pyridoxal 5'-phosphate [cytosol] + 0.214798 L-Proline [cytosol] + 0.007428 Fe3+ [cytosol] + 0.004439 Phosphatidylglycerol (dihexadec-9-enoyl, n-C16:1) [cytosol] + 0.154187 Glycogen [cytosol] + 0.000307 nickel [cytosol] + 0.025612 dCTP [cytosol] + 0.000223 Enterochelin [cytosol] + 0.000335 Nicotinamide adenine dinucleotide phosphate - reduced [cytosol] + 0.246506 L-Threonine [cytosol] + 0.000223 2-Demethylmenaquinol 8 [cytosol] + 0.004892 Phosphatidylglycerol (dihexadecanoyl, n-C16:0) [periplasm] + 0.000223 Menaquinol 8 [cytosol] + 0.031798 phosphatidylethanolamine (dihexadecanoyl, n-C16:0) [periplasm] + 0.012747 phosphatidylethanolamine (dioctadec-11-enoyl, n-C18:1) [periplasm] + 0.133993 L-Tyrosine [cytosol] + 0.333448 L-Lysine [cytosol] + 0.000658 Mn2+ [cytosol] + 0.003805 Phosphatidylglycerol (dihexadec-9-enoyl, n-C16:1) [periplasm] + 0.000223 Protoheme [cytosol] + 9.8e-05 Succinyl-CoA [cytosol] + 48.7529 H2O [cytosol] + 0.088988 L-Cysteine [cytosol] + 0.000168 Coenzyme A [cytosol] + 0.092056 L-Histidine [cytosol] + 0.00229 cardiolipin (tetrahexadec-9-enoyl, n-C16:1) [periplasm] + 3e-06 lipoate (protein bound) [cytosol] + 0.000223 5,6,7,8-Tetrahydrofolate [cytosol] + 0.255712 L-Glutamate [cytosol] + 0.000223 Reduced glutathione [cytosol] + 0.234232 L-Aspartate [cytosol] + 0.002288 Phosphatidylglycerol (dioctadec-11-enoyl, n-C18:1) [cytosol] + 0.000223 Adenosylcobalamin [cytosol] + 7e-06 molybdopterin cytosine dinucleotide [cytosol] + 0.140101 UTP [cytosol] + 0.499149 L-Alanine [cytosol] + 0.18569 potassium [cytosol] + 5.5e-05 Undecaprenyl diphosphate [cytosol] + 0.03327 Putrescine [cytosol] + 0.000112 Nicotinamide adenine dinucleotide phosphate [cytosol] + 0.001961 Phosphatidylglycerol (dioctadec-11-enoyl, n-C18:1) [periplasm] + 0.024805 dATP [cytosol] + 0.001787 Nicotinamide adenine dinucleotide [cytosol] + 0.000248 [4Fe-4S] iron-sulfur cluster [cytosol] + 0.595297 Glycine [cytosol] + 0.209121 GTP [cytosol] + 0.000223 5-Methyltetrahydrofolate [cytosol] + 0.024805 dTTP [cytosol] + 0.004957 phosphatidylethanolamine (dioctadec-11-enoyl, n-C18:1) [cytosol] + 0.180021 L-Phenylalanine [cytosol] + 0.437778 L-Leucine [cytosol] + 0.004126 Sulfate [cytosol] + 3.1e-05 Malonyl-CoA [cytosol] + 2.4e-05 Co2+ [cytosol] + 0.282306 L-Isoleucine [cytosol] + 0.000223 Thiamine diphosphate [cytosol] + 0.008253 magnesium [cytosol] + 0.005707 Phosphatidylglycerol (dihexadecanoyl, n-C16:0) [cytosol] + 0.00118 cardiolipin (tetraoctadec-11-enoyl, n-C18:1) [periplasm] + 0.234232 L-Asparagine [cytosol] + 54.12 ATP [cytosol] + 0.001345 two linked disacharide tripeptide murein units (uncrosslinked, middle of chain) [periplasm] + 0.004952 Chloride [cytosol] + 2e-06 Biotin [cytosol] + 0.000223 Heme O [cytosol] + 0.004952 Calcium [cytosol] + 0.006744 Spermidine [cytosol] + 7e-06 molybdopterin guanine dinucleotide [cytosol] + 0.002944 cardiolipin (tetrahexadecanoyl, n-C16:0) [periplasm] + 0.000279 Acetyl-CoA [cytosol] + 0.000223 chorismate [cytosol] + 0.149336 L-Methionine [cytosol] + 0.209684 L-Serine [cytosol] + 0.024732 phosphatidylethanolamine (dihexadec-9enoyl, n-C16:1) [periplasm] + 0.129799 CTP [cytosol] + 0.000673 three disacharide linked murein units (tetrapeptide crosslinked tetrapeptide (A2pm->D-ala) & tetrapeptide corsslinked tetrapeptide (A2pm->D-ala)) (middle of chain) [periplasm] + 0.012379 Ammonium [cytosol] + 0.000223 S-Adenosyl-L-methionine [cytosol] + 0.000223 Siroheme [cytosol] + 4.5e-05 Nicotinamide adenine dinucleotide - reduced [cytosol] + 0.000223 5,10-Methylenetetrahydrofolate [cytosol] + 0.025612 dGTP [cytosol] + 0.055234 L-Tryptophan [cytosol] + 7e-06 Molybdate [cytosol] + 0.005381 two linked disacharide tetrapeptide murein units (uncrosslinked, middle of chain) [periplasm] + 0.008151 core oligosaccharide lipid A [extracellular] + 0.000223 Flavin adenine dinucleotide oxidized [cytosol] + 0.411184 L-Valine [cytosol] + 0.000605 two disacharide linked murein units, tripeptide crosslinked tetrapeptide (A2pm->D-ala) (middle of chain) [periplasm] + 0.006388 Fe2+ [cytosol] => 53.9459 Phosphate [cytosol] + 53.95 ADP [cytosol] + 53.95 H+ [cytosol] + 0.749831 Diphosphate [cytosol]

Biomass reaction Ec_biomass_iJO1366_core_53p95M: 0.000122 bis-molybdopterin guanine dinucleotide [cytosol] + 0.000223 10-Formyltetrahydrofolate [cytosol] + 0.00026 [4Fe-4S] iron-sulfur cluster [cytosol] + 0.26316 L-Glutamine [cytosol] + 0.295792 L-Arginine [cytosol] + 0.054154 phosphatidylethanolamine (dihexadec-9enoyl, n-C16:1) [cytosol] + 0.045946 phosphatidylethanolamine (dihexadecanoyl, n-C16:0) [periplasm] + 0.000223 Protoheme [cytosol] + 0.000341 Zinc [cytosol] + 0.000223 Riboflavin [cytosol] + 0.000709 Cu2+ [cytosol] + 0.215096 GTP [cytosol] + 0.000223 Pyridoxal 5'-phosphate [cytosol] + 0.221055 L-Proline [cytosol] + 0.007808 Fe3+ [cytosol] + 0.09158 L-Cysteine [cytosol] + 0.000323 nickel [cytosol] + 0.027017 dCTP [cytosol] + 0.094738 L-Histidine [cytosol] + 0.026166 dATP [cytosol] + 0.450531 L-Leucine [cytosol] + 0.005205 Chloride [cytosol] + 0.004338 Sulfate [cytosol] + 0.343161 L-Lysine [cytosol] + 0.000691 Mn2+ [cytosol] + 0.019456 KDO(2)-lipid IV(A) [extracellular] + 48.6015 H2O [cytosol] + 0.000576 Coenzyme A [cytosol] + 0.000223 S-Adenosyl-L-methionine [cytosol] + 0.253687 L-Threonine [cytosol] + 0.000223 5,6,7,8-Tetrahydrofolate [cytosol] + 0.26316 L-Glutamate [cytosol] + 0.241055 L-Aspartate [cytosol] + 0.195193 potassium [cytosol] + 0.000223 Thiamine diphosphate [cytosol] + 0.144104 UTP [cytosol] + 5.5e-05 Undecaprenyl diphosphate [cytosol] + 0.000447 Nicotinamide adenine dinucleotide phosphate [cytosol] + 0.001831 Nicotinamide adenine dinucleotide [cytosol] + 2.6e-05 [2Fe-2S] iron-sulfur cluster [cytosol] + 0.612638 Glycine [cytosol] + 0.185265 L-Phenylalanine [cytosol] + 0.513689 L-Alanine [cytosol] + 7e-06 Molybdate [cytosol] + 0.137896 L-Tyrosine [cytosol] + 2.5e-05 Co2+ [cytosol] + 0.290529 L-Isoleucine [cytosol] + 0.013894 two disacharide linked murein units, pentapeptide crosslinked tetrapeptide (A2pm->D-ala) (middle of chain) [periplasm] + 0.008675 magnesium [cytosol] + 0.026166 dTTP [cytosol] + 0.241055 L-Asparagine [cytosol] + 54.1248 ATP [cytosol] + 0.017868 phosphatidylethanolamine (dihexadecanoyl, n-C16:0) [cytosol] + 0.153686 L-Methionine [cytosol] + 0.215792 L-Serine [cytosol] + 0.02106 phosphatidylethanolamine (dihexadec-9enoyl, n-C16:1) [periplasm] + 0.133508 CTP [cytosol] + 0.000223 2-Octaprenyl-6-hydroxyphenol [cytosol] + 0.013013 Ammonium [cytosol] + 0.000223 Siroheme [cytosol] + 2e-06 Biotin [cytosol] + 0.000223 5,10-Methylenetetrahydrofolate [cytosol] + 0.027017 dGTP [cytosol] + 0.056843 L-Tryptophan [cytosol] + 0.000223 Flavin adenine dinucleotide oxidized [cytosol] + 0.423162 L-Valine [cytosol] + 0.005205 Calcium [cytosol] + 0.006715 Fe2+ [cytosol] => 0.773903 Diphosphate [cytosol] + 53.9457 Phosphate [cytosol] + 53.95 ADP [cytosol] + 53.95 H+ [cytosol]